Methionine and cysteine metabolism in Streptococcus pneumoniae SV36
Subsystem of AGORA2 Streptococcus pneumoniae SV36, a genome-scale metabolic model of Streptococcus pneumoniae SV36, version 2.01. It holds 20 reactions and 22 genes.

1. Methyltransferase (5MTHCYST), EC 2.1.1.-
   5 Methyltetrahydropteroyltri L glutamate + S-Adenosyl-L-homocysteine + H+ <=> S-Adenosyl-L-methionine + Tetrahydropteroyltri L glutamate  (cytosol)
   Genes: CGSSPSV36_RS05875
   MetaNetX MNXR29256

2. S-adenosylhomocysteine nucleosidase reversible (AHCYSNS_r), EC 3.2.2.9
   S-Adenosyl-L-homocysteine + H2O <=> Adenine + S-Ribosyl-L-homocysteine  (cytosol)
   Genes: CGSSPSV36_RS07720 and CGSSPSV36_RS07720
   MetaNetX MNXR579

3. S-ribosylhomocysteine cleavage enzyme (RHCCE), EC 4.4.1.21
   S-Ribosyl-L-homocysteine => 4,5-dihydroxy-2,3-pentanedione + L-homocysteine  (cytosol)
   Genes: CGSSPSV36_RS05240
   MetaNetX MNXR4623

4. O-Acetyl-L-homoserine acetate-lyase (AHSERL3), EC 2.5.1.49
   O-Acetyl-L-homoserine + Reduced thioredoxin + thiosulfate(2-) <=> Acetate + H+ + L-homocysteine + Sulfite + Oxidized thioredoxin  (cytosol)
   Genes: CGSSPSV36_RS08650 or CGSSPSV36_RS14745
   MetaNetX MNXR93985

5. cysteine synthase (Thiosulfate) (CYSS3r), EC 2.5.1.47
   O-Acetyl-L-serine + Reduced thioredoxin + thiosulfate(2-) <=> Acetate + L-cysteine + H+ + Sulfite + Oxidized thioredoxin  (cytosol)
   Genes: CGSSPSV36_RS13445
   MetaNetX MNXR82091

6. Cysteine Desulfhydrase (CYSDS), EC 4.4.1.1
   L-cysteine + H2O => Hydrogen sulfide + Ammonium + Pyruvate  (cytosol)
   Genes: CGSSPSV36_RS06240
   MetaNetX MNXR82085

7. O-acetylhomoserine (thiol)-lyase (AHSERL2), EC 2.5.1.49
   O-Acetyl-L-homoserine + Hydrogen sulfide => Acetate + H+ + L-homocysteine  (cytosol)
   Genes: 497739.3.1010.peg or 497739.3.1011.peg
   MetaNetX MNXR30666

8. Cystathionine Beta-Synthase (CYSTS), EC 4.2.1.22
   L-homocysteine + L-serine => L-cystathionine + H2O  (cytosol)
   Genes: 497739.3.2097_5.peg
   Rhea 10115; KEGG R01290; MetaNetX MNXR97019

9. cystathionine b-lyase (CYSTL), EC 4.4.1.8
   L-cystathionine + H2O => L-homocysteine + Ammonium + Pyruvate  (cytosol)
   Genes: 497739.3.502_18.peg
   MetaNetX MNXR93712

10. 5 methyltetrahydropteroyltriglutamate homocysteine S methyltransferase (MTHPTGHM), EC 2.1.1.14
   5 Methyltetrahydropteroyltri L glutamate + L-homocysteine => L-methionine + Tetrahydropteroyltri L glutamate  (cytosol)
   Genes: 497739.3.416_18.peg
   MetaNetX MNXR7613

11. Methionine Adenosyltransferase (METAT), EC 2.5.1.6
   ATP + H2O + L-methionine => S-Adenosyl-L-methionine + phosphate + Diphosphate  (cytosol)
   Genes: CGSSPSV36_RS06610
   Rhea 21083; KEGG R00177; MetaNetX MNXR101407

12. L-methionine-S-oxide reductase, reversible (METSOXR1r), EC 1.8.4.13, 1.8.4.14
   L-Methionine Sulfoxide + Reduced thioredoxin <=> H2O + L-methionine + Oxidized thioredoxin  (cytosol)
   Genes: CGSSPSV36_RS09610 or CGSSPSV36_RS06175
   MetaNetX MNXR83306

13. O-succinylhomoserine lyase reversible (SHSL1r), EC 4.2.99.9
   L-cysteine + O-Succinyl-L-homoserine <=> L-cystathionine + H+ + Succinate  (cytosol)
   Genes: CGSSPSV36_RS10315
   MetaNetX MNXR15065

14. cysteine synthase (CYSS), EC 2.5.1.47
   O-Acetyl-L-serine + Hydrogen sulfide => Acetate + L-cysteine + H+  (cytosol)
   Genes: 497739.3.2097_5.peg
   MetaNetX MNXR30965

15. O-Acetyl-L-homoserine succinate-lyase (adding cysteine) (METB1), EC 2.5.1.48
   O-Acetyl-L-homoserine + L-cysteine => Acetate + L-cystathionine + H+  (cytosol)
   Genes: 497739.3.1391.peg
   MetaNetX MNXR79604

16. O-succinylhomoserine lyase (H2S), irreversible (SHSL2), EC 4.2.99.9
   Hydrogen sulfide + O-Succinyl-L-homoserine => H+ + L-homocysteine + Succinate  (cytosol)
   Genes: CGSSPSV36_RS08650 or CGSSPSV36_RS14745
   MetaNetX MNXR32404

17. homoserine O-succinyltransferase (HSST), EC 2.3.1.46
   L-homoserine + Succinyl-CoA => CoA + O-Succinyl-L-homoserine  (cytosol)
   Genes: 497739.3.1444.peg
   MetaNetX MNXR3051

18. O-succinylhomoserine lyase (elimination) (SHSL4)
   H2O + O-Succinyl-L-homoserine => 2-Oxobutanoate + H+ + Ammonium + Succinate  (cytosol)
   Genes: CGSSPSV36_RS10315

19. Serine acetyltransferase (EC 2.3.1.30) (SERATi)
   Acetyl-CoA + L-serine => O-Acetyl-L-serine + CoA  (cytosol)
   Genes: 497739.3.1975_3.peg or 497739.3.419_1.peg
   MetaNetX MNXR4808

20. L-Serine Ammonia-Lyase Ec:4.3.1.17 (r0060)
   L-serine => Ammonium + Pyruvate  (cytosol)
   Genes: CGSSPSV36_RS04265 and CGSSPSV36_RS04270
   MetaNetX MNXR84190

Genes: CGSSPSV36_RS05875, CGSSPSV36_RS07720, 497739.3.1010.peg, 497739.3.1011.peg, CGSSPSV36_RS08650, CGSSPSV36_RS14745, CGSSPSV36_RS06240, 497739.3.2097_5.peg, CGSSPSV36_RS13445, 497739.3.502_18.peg, 497739.3.1444.peg, CGSSPSV36_RS06610, 497739.3.1391.peg, CGSSPSV36_RS09610, CGSSPSV36_RS06175, 497739.3.416_18.peg, CGSSPSV36_RS05240, 497739.3.1975_3.peg, 497739.3.419_1.peg, CGSSPSV36_RS10315, CGSSPSV36_RS04265, CGSSPSV36_RS04270